Reactions with no subsystem in Fusobacterium periodonticum
Subsystem of 860.19 (emmamglass/Bacterial_Pathogens_GENRE_Database), a genome-scale metabolic model of Fusobacterium periodonticum. It holds 124 reactions and 118 genes.
Identifiers like this:HZT40_01845 are KEGG genes, often of other species, which seem to stand in for this genome's matching genes.

1. Udp-N-Acetyl-D-Galactosamine:D-Glucuronyl-N-Acetyl-1,3-Beta-D-Galactosaminylproteoglycan Beta-1,4-N-Acetylgalactosaminyltransferase (rxn06741_c), EC 2.4.1.175
   D-Glucuronyl-N-acetyl-1,3-beta-D-galactosaminylproteoglycan + UDP-N-acetyl-D-galactosamine <-> N-Acetyl-beta-D-galactosaminyl-1,4-beta-D-glucuronyl-N-acetyl-1,3- beta-D-galactosaminylproteoglycan + UDP  (cytosol)
   Genes: this:HZT40_01845

2. rxn02425 (rxn02425_c)
   L-methylmalonyl-CoA + H2O -> Methylmalonate + CoA + H+  (cytosol)
   Genes: spot:G6548_17045

3. NADH:(quinone-acceptor) oxidoreductase (rxn06429_c), EC 1.6.5.2
   Vitamin K + NADH + H+ <-> Reduced Vitamin K + NAD  (cytosol)
   Genes: bcz:BCE33L3128 or nth:Nther_0880

4. (Deoxyribonucleotide)n:5'-phospho-(deoxyribonucleotide)m ligase (AMP-forming, NMN-forming) (rxn15043_c), EC 6.5.1.2
   DNA 5'-phosphate + NAD <-> Nicotinamide ribonucleotide + DNA + AMP  (cytosol)
   Genes: rmc:RMONA_03735 or fpei:C4N17_01860 or rum:CK1_05510

5. (Deoxyribonucleotide)n:5'-phospho-(deoxyribonucleotide)m ligase (AMP-forming) (rxn15042_c), EC 6.5.1.1
   DNA 5'-phosphate + ATP <-> PPi + AMP + DNA  (cytosol)
   Genes: pdx:Psed_3144 or lic:LIC_12677 or ppsy:AOC04_12150

6. cyanophycinase (rxn16568_c), EC 3.4.15.6
   2 [L-Asp(4-L-Arg)]n+1 + H2O <-> (2S)-2-{[(3S)-3-azaniumyl-3-carboxylatopropanoyl]amino}-5-{[azaniumyl(imino)methyl]amino}pentanoate + Cyanophycin  (cytosol)
   Genes: bthv:CQJ30_09470

7. Citrate Oxaloacetate-Lyase (Forming Acetate From The Pro-S Carboxymethyl Group Of Citrate) (rxn00265_c), EC 4.1.3.6
   Citrate <-> Acetate + Oxaloacetate  (cytosol)
   Genes: fpd:CTM68_03595 or fpei:C4N17_08570 or fpei:C4N17_08565

8. Acetate:citrate-(pro-3S)-lyase(thiol-form) ligase (AMP-forming) (rxn06694_c), EC 6.2.1.22
   Citrate (pro-3S)-lyase (thiol form) + ATP + Acetate <-> Citrate (pro-3S)-lyase (acetyl form) + PPi + AMP + H+  (cytosol)
   Genes: fpei:C4N17_03800

9. O3-Acetyl-L-serine acetate-lyase (adding hydrogen sulfide) (rxn33241_c), EC 2.5.1.47, 2.5.1.49
   H2S2O3 + O-Acetyl-L-serine + trdrd <-> Acetate + H+ + Sulfite + L-Cysteine + trdox  (cytosol)
   Genes: fpei:C4N17_04915 or fpei:C4N17_07070 or fpei:C4N17_04160

10. Hydrogen Sulfide Nadp Oxidoreductase (rxn31408_c)
   3 H2O + NADP + H2S <-> NADPH + 5 H+ + Sulfite  (cytosol)
   Genes: fpd:CTM68_00665 or fpei:C4N17_04955 or fpei:C4N17_04950

11. O-Succinylhomoserine (Thiol)-Lyase (rxn32907_c), EC 2.5.1.48
   L-Cysteine + O-Succinyl-L-homoserine -> Cystathionine + Succinate + H+  (cytosol)
   Genes: fpei:C4N17_00725

12. O4 Succinyl L Homoserine Hydrogen Sulfide S 3 Amino 3 Carboxypropyl Transferase; O Succinyl L Homoserine Succinate Lyase Adding Hydrogen Sulfide (rxn39103_c)
   Thioether + O-Succinyl-L-homoserine <-> Homocysteine + Succinate  (cytosol)
   Genes: fpei:C4N17_00725

13. Protein synthesis (B. subtilis) (rxn05296_c)
   0.4928 L-Glutamate + 0.7723 Glycine + 0.5051 L-Alanine + 0.6114 L-Lysine + 0.2801 L-Aspartate + 0.3653 L-Arginine + 0.4928 L-Glutamine + 0.4091 L-Serine + 0.2145 L-Methionine + 0.1028 L-Tryptophan + 0.3329 L-Phenylalanine + 0.2097 L-Tyrosine + 0.1073 L-Cysteine + 0.6555 L-Leucine + 0.1546 L-Histidine + 0.3041 L-Proline + 0.2801 L-Asparagine + 0.5807 L-Valine + 0.3526 L-Threonine + 0.5107 L-Isoleucine <-> Protein  (cytosol)

14. rxn05787 (rxn05787_c)
   Protein <-> L-Glutamyl-tRNA-Glu  (cytosol)

15. L Glutamate Trna Glu Ligase Amp Forming (rxn31475_c)
   33 ATP + 26 L-Glutamate + 12 tRNA-Glu <-> 22 PPi + 43 AMP + 39 H+ + 6 L-Glutamyl-tRNA-Glu  (cytosol)

16. Glutamyl-tRNA synthetase, mitochondrial (rxn13032_c)
   ATP + L-Glutamate <-> PPi + AMP + L-Glutamyl-tRNA-Glu  (cytosol)

17. biotin synthase (ala-L producing) (rxn10089_c)
   L-Cysteine + Dethiobiotin -> L-Alanine + 2 H+ + BIOT  (cytosol)

18. N-Acetylmuramoyl-Ala amidohydrolase (rxn02875_c), EC 3.5.1.28
   N-Acetylmuramoyl-Ala + H2O <-> N-Acetyl-D-muramoate + L-Alanine  (cytosol)
   Genes: fpei:C4N17_08265 or fpei:C4N17_04800 or srq:SR187_6300 or fnu:FN0164

19. Protein biosynthesis (protein_rxn)
   0.5 L-Alanine + 0.25 L-Arginine + 0.5 L-Asparagine + 0.5 L-Aspartate + 0.05 L-Cysteine + 0.25 L-Glutamine + 0.5 L-Glutamate + 0.5 Glycine + 0.05 L-Histidine + 0.5 L-Isoleucine + 0.5 L-Leucine + 0.5 L-Lysine + 0.25 L-Methionine + 0.5 L-Phenylalanine + 0.25 L-Proline + 0.5 L-Serine + 0.5 L-Threonine + 0.05 L-Tryptophan + 0.25 L-Tyrosine + 0.5 L-Valine + H2O + 20 ATP -> Protein biosynthesis + 20 ADP + 20 Phosphate  (cytosol)

20. Biomass Reaction (biomass_GmNeg)
   0.4 Protein biosynthesis + 0.15 RNA transcription + 0.05 DNA replication + 0.05 Lipid + 0.2 Cofactor Pool + 20 H2O + 20 ATP -> Biomass + 20 ADP + 20 Phosphate  (cytosol)

21. Ornithine Ketoacid Aminotransferase (rxn38907_c), EC 2.6.1.13
   Pyruvate + Ornithine <-> L-Alanine + L-Glutamate5-semialdehyde  (cytosol)

22. rxn45871_c
   L-Glutamate5-semialdehyde + ADP + Phosphate -> ATP + NADPH + L-Glutamate + H+  (cytosol)

23. Cofactor Pool (cofactor_rxn)
   0.005 Na+ + 0.005 BIOT + 0.005 PAN + 0.005 Pyridoxol + 0.005 Folate + 0.005 Nicotinamide + 0.005 ABEE + 0.005 Riboflavin + 0.005 Thiamin + 0.005 Co2+ + 0.005 Mn2+ + 0.005 Mg + 0.005 Ca2+ + 0.005 Fe2+ + 0.005 K+ + 0.005 Cl- + 0.005 Acetyl-CoA + 0.0005 CoA + 0.0005 FAD + 0.005 NAD + 0.005 NADH + 0.005 NADP + 0.005 NADPH + 0.005 ATP + 0.005 ADP + 0.5 Phosphate + 0.005 PPi + 0.005 GTP + 0.005 GDP -> Cofactor Pool  (cytosol)

24. biotin-synthase--ala-L-producing (rxn13428_c)
   2 S-Adenosyl-L-methionine + L-Cysteine + Dethiobiotin -> L-Alanine + 2 L-Methionine + BIOT + 2 Deoxyadenosine  (cytosol)

25. ATP:adenylylsulfate 3'-phosphotransferase (rxn03372_c), EC 2.7.1.25
   ATP + Adenylylselenate <-> 3'-Phosphoadenylylselenate + ADP + H+  (cytosol)
   Genes: ipo:Ilyop_2848 or ctyk:CTK_C12920 or pmob:HG718_01310 or nmv:NITMOv2_0338 or azm:DM194_02820

26. L-serine:tRNASec ligase (AMP-forming) (rxn31730_c), EC 6.1.1.11
   L-Serine + tRNA(Sec) + ATP <-> L-Seryl-tRNA(Sec) + 2 ADP + PPi + AMP  (cytosol)
   Genes: fpei:C4N17_10710

27. Starch Synthase (rxn31314_c), EC 2.4.1.21
   ADPglucose <-> Amylose + ADP  (cytosol)
   Genes: fpei:C4N17_02845 or hpk:Hprae_0498

28. 1,4-alpha-glucan branching enzyme / starch branching enzyme class II (SBE2-1) (rxn31229_c), EC 2.4.1.18
   2 Amylose <-> Starch  (cytosol)
   Genes: fpei:C4N17_02830

29. ADP Glucose Pyrophosphorylase (rxn33894_c), EC 2.7.7.27
   50 ATP + 50 Glucose-1-phosphate <-> 50 ADP + 50 PPi + Starch  (cytosol)

30. Cytochrome C Oxidase (rxn33884_c), EC 1.7.2.1, 1.9.3.1
   O2 + 4 Cytochrome c2+ + 4 H+ <-> 4 Cytochrome c3+ + 2 H2O  (cytosol)
   Genes: hhy:Halhy_4875

31. Monocarboxylic acid amide amidohydrolase (rxn06522_c), EC 3.5.1.4
   Monocarboxylic acid amide + H2O <-> Carboxylic acid + NH3  (cytosol)
   Genes: lagg:B0E33_10030 or vei:Veis_0353

32. 3-Methyl-2-Oxobutanoate:Lipoamide Oxidoreductase(Decarboxylating And Acceptor-2-Methylpropanoylating) (rxn30541_c), EC 1.2.4.4
   3-Methyl-2-oxobutanoate + H+ + Lipoamide -> S-(2-Methylpropionyl)-dihydrolipoamide + CO2  (cytosol)
   Genes: vbl:L21SP4_02476 or sta:STHERM_c19760

33. 2-oxoisovalerate dehydrogenase, putative / 3-methyl-2-oxobutanoate dehydrogenase, putative / branched-chain alpha-keto acid dehydrogenase E1 alpha subunit, putative (rxn31250_c), EC 1.2.4.4
   2-Oxo-3-methylvalerate + H+ + Lipoamide <-> S-(2-Methylbutanoyl)-dihydrolipoamide + CO2  (cytosol)
   Genes: vbl:L21SP4_02476 or sta:STHERM_c19760

34. 4-Methyl-2-Oxopentanoate:[Dihydrolipoyllysine-Residue (2-Methylpropanoyl)Transferase] Lipoyllysine 2-Oxidoreductase (Decarboxylating, Acceptor-2-Methylpropanoylating) (rxn06031_c), EC 1.2.4.4
   4MOP + Lipoamide <-> S-(3-Methylbutanoyl)-dihydrolipoamide-E + CO2  (cytosol)
   Genes: vbl:L21SP4_02476 or sta:STHERM_c19760

35. Hydrogen-sulfide:ferredoxin oxidoreductase (rxn35488_c), EC 1.8.7.1
   Selenite + 7 H+ + 6 Reducedferredoxin <-> Selenide + 3 H2O + 6 Oxidizedferredoxin  (cytosol)
   Genes: fpei:C4N17_06035

36. Pled (rxn26310_c), EC 2.7.7.65
   2 GTP <-> cdiGMP + 2 PPi + 2 H+  (cytosol)
   Genes: dap:Dacet_1843 or alp:LPB137_07020 or ddf:DEFDS_0225 or mbu:Mbur_1899 or nam:NAMH_0079 or sua:Saut_0637

37. Atp:L-Selenomethione S-Adenosyltransferase (rxn03264_c), EC 2.5.1.6
   H2O + ATP + Selenomethionine <-> Se-Adenosylselenomethionine + Phosphate + PPi + H+  (cytosol)
   Genes: fpei:C4N17_01550

38. Dolichyl-Diphosphooligosaccharide:Protein-L-Asparagine Oligopolysaccharidotransferase (rxn06620_c), EC 2.4.1.119, 2.4.99.18
   Protein asparagine + Oligosaccharide-PP-Dol <-> Glycoprotein with the oligosaccharide chain attached by N-glycosyl linkage to protein L-asparagine + Dolichyl diphosphate  (cytosol)
   Genes: ndv:NDEV_0103

39. (S)-2-Acetolactate pyruvate-lyase (carboxylating) (rxn34626_c), EC 2.2.1.6
   2-Hydroxyethyl-ThPP + Pyruvate <-> (2S)-2-hydroxy-2-methyl-3-oxobutanoate + TPP  (cytosol)
   Genes: fpei:C4N17_09325 or fpei:C4N17_09320

40. (S)-2-Aceto-2-hydroxybutanoate pyruvate-lyase (carboxylating) (rxn31792_c), EC 2.2.1.6
   2-Oxobutyrate + 2-Hydroxyethyl-ThPP <-> 2-Aceto-2-hydroxybutanoate + TPP  (cytosol)
   Genes: fpei:C4N17_09325 or fpei:C4N17_09320

41. 2-Acetolactate pyruvate-lyase (carboxylating) (rxn33391_c), EC 2.2.1.6
   Pyruvate + 2-Hydroxyethyl-ThPP <-> TPP + ALCTT  (cytosol)
   Genes: fpei:C4N17_09325 or fpei:C4N17_09320

42. tRNA-guanine:queuine tRNA-ribosyltransferase (rxn06485_c), EC 2.4.2.29
   Base Q + tRNA guanine <-> tRNA queuine + Guanine  (cytosol)
   Genes: fpei:C4N17_12645 or psf:PSE_3210

43. 4-amino-4-deoxy-alpha-L-arabinopyranosyl ditrans,octacis-undecaprenyl phosphate:KDO2-lipid A 4-amino-4-deoxy-alpha-L-arabinopyranosyltransferase (rxn16623_c), EC 2.4.2.43
   kdo2-lipid a + Undecaprenyl phosphate alpha-L-Ara4N <-> alpha-Kdo-(2->4)-alpha-Kdo-(2->6)-[4-P-L-Ara4N]-lipid A + (2Z,6Z,10Z,14Z,18Z,22Z,26Z,30Z,34E,38E)-3,7,11,15,19,23,27,31,35,39,43-undecamethyltetratetraconta-2,6,10,14,18,22,26,30,34,38,42-undecaen-1-yl phosphate  (cytosol)
   Genes: oaq:DZC78_05535 or alm:AO498_13515 or fop:FNB79_08965 or dsa:Desal_2867

44. Undecaprenyl Phosphate-Alpha-L-Ara4N Transferase (rxn22826_c), EC 2.4.2.43
   Lipid IV(A) + Undecaprenyl phosphate alpha-L-Ara4N <-> Lipid IIA + (2Z,6Z,10Z,14Z,18Z,22Z,26Z,30Z,34E,38E)-3,7,11,15,19,23,27,31,35,39,43-undecamethyltetratetraconta-2,6,10,14,18,22,26,30,34,38,42-undecaen-1-yl phosphate  (cytosol)
   Genes: oaq:DZC78_05535 or alm:AO498_13515 or fop:FNB79_08965 or dsa:Desal_2867

45. Undecaprenyl Phosphate-Alpha-L-Ara4N Transferase (rxn22827_c), EC 2.4.2.43
   kdo2-lipid iva + Undecaprenyl phosphate alpha-L-Ara4N <-> 4'-alpha-L-Ara4N-alpha-KDO-(2->4)-alpha-KDO-(2->6)-lipid IVA + (2Z,6Z,10Z,14Z,18Z,22Z,26Z,30Z,34E,38E)-3,7,11,15,19,23,27,31,35,39,43-undecamethyltetratetraconta-2,6,10,14,18,22,26,30,34,38,42-undecaen-1-yl phosphate  (cytosol)
   Genes: oaq:DZC78_05535 or alm:AO498_13515 or fop:FNB79_08965 or dsa:Desal_2867

46. UDP-glucose:ditrans,octacis-undecaprenyl-phosphate glucose phosphotransferase (rxn16485_c), EC 2.7.8.31
   (2Z,6Z,10Z,14Z,18Z,22Z,26Z,30Z,34E,38E)-3,7,11,15,19,23,27,31,35,39,43-undecamethyltetratetraconta-2,6,10,14,18,22,26,30,34,38,42-undecaen-1-yl phosphate + UDP-glucose <-> alpha-D-Glucopyranosyl-diphospho-ditrans,octacis-undecaprenol + UMP  (cytosol)
   Genes: bic:LMTR13_09660

47. Minor Teichoic Acid Synthesis (N=30) (rxn05263_c)
   30 H2O + 30 UDP-glucose + 30 UDP-N-acetyl-D-galactosamine <-> tcam + 30 UDP + 60 H+ + 30 UMP  (cytosol)

48. TECA4S (rxn10197_c)
   H2O + 30 UDP-glucose + 30 UDP-N-acetyl-D-galactosamine <-> 30 UDP + 30 H+ + 30 UMP + tcam  (cytosol)

49. 2-Propyn-1-al:NAD+ oxidoreductase (rxn32956_c), EC 1.2.1.3
   2-Propyn-1-al + H2O + NAD <-> Propynoate + NADH + 2 H+  (cytosol)
   Genes: fpei:C4N17_12150

50. 3alpha,7alpha-Dihydroxy-5beta-cholestan-26-al:NAD+ oxidoreductase (rxn33557_c), EC 1.2.1.3
   3alpha,7alpha-Dihydroxy-5beta-cholestan-26-al + H2O + NAD <-> 3alpha,7alpha-Dihydroxy-5beta-cholestanate + NADH + 2 H+  (cytosol)
   Genes: fpei:C4N17_12150

51. R06200 (rxn15597_c), EC 3.2.1.4, 3.2.1.91
   2 Cellulose + H2O <-> CELB  (cytosol)
   Genes: taf:THA_328

52. [enzyme]-S-sulfanylcysteine:tRNA-uridine sulfurtransferase(ATP-hydrolysing) (rxn14132_c), EC 2.8.1.4
   tRNA uridine + C15812 + ATP <-> C15811 + tRNA containing s2U + PPi + AMP  (cytosol)
   Genes: rxy:Rxyl_1354 or fpei:C4N17_01855 or fpei:C4N17_02150 or fpei:C4N17_05125

53. tRNA uridine 5-carboxymethylaminomethyl modification (rxn14208_c)
   5-Formyltetrahydrofolate + tRNA containing s2U + Glycine + AH2 <-> tRNA containing cnm5s2U + H2O + Tetrahydrofolate + A  (cytosol)
   Genes: lot:AXF11_05490 or skn:SKUN_0060 or fpei:C4N17_10910 or cia:BEN51_13585 or fpei:C4N17_02125 or cli:Clim_2373 or mro:MROS_1002 or baj:BCTU_008 or hmr:Hipma_0089 or fpei:C4N17_10915

54. lycopene beta cyclase (LYC) (rxn31246_c), EC 1.14.-.-
   gamma-Carotene + H+ + AH2 <-> beta-Carotene + A  (cytosol)
   Genes: ava:Ava_4521

55. Nadph:Acceptor Oxidoreductase (rxn05797_c), EC 1.6.99.1
   NADPH + H+ + A <-> NADP + AH2  (cytosol)
   Genes: fpei:C4N17_02445

56. Cyclohexa 1 5 Diene 1 Carbonyl Coa Acceptor Oxidoreductase Aromatizing Atp Forming (rxn31432_c)
   Benzoyl-CoA + 2 H2O + 2 ATP + AH2 <-> Cyclohexa-1,5-dienecarbonyl-CoA + 2 Phosphate + A  (cytosol)
   Genes: barc:AOA65_0736 or barc:AOA65_0735

57. Butanoyl Coa Acceptor 2 3 Oxidoreductase (rxn31413_c), EC 1.3.8.1
   Butyryl-CoA + A <-> Crotonyl-CoA + AH2  (cytosol)
   Genes: fnu:FN1424 or fpei:C4N17_06625

58. Nitric-oxide:(acceptor) oxidoreductase (rxn05795_c), EC 1.7.2.1
   A + 2 H2O + 2 NO <-> AH2 + 2 Nitrite  (cytosol)

59. RXN-1161 (rxn28196_c), EC 1.7.7.-
   6 Reduced-ferredoxins + Nitrite <-> 6 Oxidized-ferredoxins + H2O + NH3  (cytosol)

60. rxn41598_c, EC 1.18.6.2
   40 H2O + 40 ATP + N2 + 12 Reduced-ferredoxins <-> 40 ADP + 40 Phosphate + 2 NH3 + 26 H+ + 3 H2 + 12 Oxidized-ferredoxins  (cytosol)

61. Nitrite:Nitrite Oxidoreductase (rxn16597_c), EC 1.7.6.1
   3 Nitrite <-> H2O + H+ + Nitrate + 2 NO  (cytosol)

62. Nitric Oxide,Nad(P)H:Oxygen Oxidoreductase (rxn20769_c), EC 1.14.12.17
   NADH-P-OR-NOP + 2 O2 + 2 NO <-> 2 Nitrate + NAD(P)+ + H+  (cytosol)

63. Nicotinate Nucleotide Pyrophosphate Phosphoribosyltransferase Carboxylating (rxn31437_c)
   H+ + 5 PRPP + 3 Quinolinate -> 13 CO + 6 PPi + 3 Nicotinate ribonucleotide  (cytosol)
   Genes: fpei:C4N17_10890

64. Udp Glucose Nad 6 Oxidoreductase (rxn31394_c)
   H2O + NAD + UDP-glucose -> NADH + 4 H+ + UDPglucuronate  (cytosol)
   Genes: fpei:C4N17_06250

65. Alpha-D-Glucuronate:N-Acetyl-Beta-D-Galactosaminyl-(1->4)-Beta-D-Glucuronosyl-Proteoglycan 3-Beta-Glucuronosyltransferase (rxn07241_c), EC 2.4.1.226
   N-Acetyl-beta-D-galactosaminyl-(1->4)-beta-D- glucuronosylproteoglycan + UDPglucuronate <-> beta-D-Glucuronosyl-(1->3)-N-acetyl-beta-D-galactosaminyl-(1->4)- beta-D-glucuronosylproteoglycan + UDP  (cytosol)
   Genes: this:HZT40_01845

66. (5-L-Glutamyl)-Peptide:Se-Methylselenocysteine 5-Glutamyltransferase (rxn06817_c), EC 2.3.2.2
   Se-Methylselenocysteine + (5-L-Glutamyl)-peptide <-> 5-L-Glutamyl-Se-methylselenocysteine + Peptide  (cytosol)
   Genes: fpei:C4N17_05525

67. gamma-glutamyltranspeptidase family protein (rxn31675_c), EC 2.3.2.2
   Leukotriene C4 + H2O <-> LTD4 + 2-Aminoglutaric acid  (cytosol)
   Genes: fpei:C4N17_05525

68. Gamma Glutamyl Beta Aminopropiononitrile Amidohydrolase (rxn31443_c)
   2-Aminoglutaric acid + H+ + L-3-Cyanoalanine -> gamma-Glutamyl-3-aminopropiononitrile + H2O + CO2  (cytosol)
   Genes: fpei:C4N17_05525

69. Acetaldehyde oxime hydro-lyase (rxn02030_c), EC 4.99.1.5
   Aldoxime <-> R-CN + H2O  (cytosol)
   Genes: noh:G5V57_16060

70. dTDPglucose 4-epimerase (rxn32605_c), EC 5.1.3.2
   dTDPglucose <-> dTDP-galactose  (cytosol)
   Genes: fpei:C4N17_08820 or mgk:FSB76_21450

71. ATP:N-acetyl-D-glucosamine 1-phosphotransferase (rxn15882_c), EC 2.7.1.162
   ATP + N-Acetyl-beta-D-glucosamine <-> 2-acetamido-2-deoxy-1-O-phosphonato-alpha-D-glucopyranose + ADP + H+  (cytosol)
   Genes: hdi:HDIA_0030 or sgn:SGRA_0649

72. glutathione-disulfide reductase (rxn34789_c), EC 1.8.1.7
   NADH + H+ + Oxidized glutathione <-> NAD + 2 GSH  (cytosol)
   Genes: llm:llmg_2331

73. Purine-Nucleoside:Phosphate Ribosyltransferase (rxn01684_c), EC 2.4.2.1
   Purine + Ribose 1-phosphate -> Nebularine + Phosphate  (cytosol)
   Genes: fpei:C4N17_08260 or apv:Apar_0977

74. L-lysine:[tRNA(Ile2)]-cytidine34 ligase (AMP-forming) (rxn16439_c), EC 6.3.4.19
   [tRNA(Ile2)]-cytidine34 + ATP + L-Lysine <-> [tRNA(Ile2)]-lysidine34 + H2O + PPi + AMP  (cytosol)
   Genes: emi:Emin_1551 or fpei:C4N17_11030

75. N-acyl-L-homoserine-lactone lactonohydrolase (rxn14399_c), EC 3.1.1.81
   N-Acyl-L-homoserine lactone + H2O <-> N-Acyl-L-homoserine + H+  (cytosol)
   Genes: slp:Slip_0667

76. CTP: 2-C-Methyl-D-erythritol 4-phosphate cytidylyltransferase (rxn31708_c), EC 2.7.7.60
   PPi + 4--cytidine5-diphospho-2-C-methyl-D-erythritol -> ADP + CTP + 2-C-methyl-D-erythritol4-phosphate  (cytosol)
   Genes: fpd:CTM68_04025

77. CTP,CTP,ATP:tRNA cytidylyl,cytidylyl,adenylyltransferase (rxn16219_c), EC 2.7.7.72
   tRNA precursor + ATP + 2 CTP <-> tRNA with a 3' CCA end + 3 PPi  (cytosol)
   Genes: taci:TDSAC_1224 or fpei:C4N17_06740 or jda:BW727_100661

78. ATP:tRNA adenylyltransferase (rxn16223_c), EC 2.7.7.72
   tRNA with a 3' CC + ATP <-> PPi + H+ + tRNA with a 3' CCA end  (cytosol)
   Genes: taci:TDSAC_1224 or fpei:C4N17_06740 or jda:BW727_100661

79. CTP:tRNA cytidylyltransferase (rxn16220_c), EC 2.7.7.72
   CTP + tRNA precursor <-> tRNA with a 3' cytidine + PPi  (cytosol)
   Genes: taci:TDSAC_1224 or fpei:C4N17_06740 or jda:BW727_100661

80. CTP:tRNA cytidylyltransferase (rxn16221_c), EC 2.7.7.72
   CTP + tRNA with a 3' cytidine <-> tRNA with a 3' CC + PPi + H+  (cytosol)
   Genes: taci:TDSAC_1224 or fpei:C4N17_06740 or jda:BW727_100661

81. RNA transcription (rna_rxn)
   0.5 CTP + 0.5 UTP + 2 ATP + 0.5 GTP + H2O -> RNA transcription + 2 ADP + 2 Phosphate + PPi  (cytosol)

82. Arginase (rxn30090_c)
   H2O + L-Arginine <-> 2,5-Diaminopentanoate + Urea  (cytosol)

83. Urea Amidohydrolase (rxn31388_c)
   2 H2O + 2 Urea -> 2 CO2 + 3 NH3  (cytosol)

84. ornithine cyclodeaminase (rxn30080_c)
   2,5-Diaminopentanoate -> NH3 + L-Proline  (cytosol)

85. acyl-CoA:malonyl-CoA C-acyltransferase (decarboxylating, oxoacyl- (rxn05017_c), EC 2.3.1.161
   Dihydromonacolin L -> 11 NADPH + S-Adenosyl-L-methionine + Acetyl-CoA + 10 H+ + 8 Malonyl-CoA  (cytosol)

86. S-Adenosyl-L-methionine:tRNA (guanine-N1-)-methyltransferase (rxn11548_c)
   tRNA guanine + S-Adenosyl-L-methionine <-> tRNA containing N1-methylguanine + S-Adenosyl-homocysteine + H+  (cytosol)
   Genes: fpei:C4N17_01400 or ddf:DEFDS_0251

87. S-adenosyl-L-methionine:rRNA (guanine-N2-)-methyltransferase (rxn07214_c), EC 2.1.1.171, 2.1.1.172, 2.1.1.173
   rRNA + S-Adenosyl-L-methionine <-> rRNA containing N2-methylguanine + S-Adenosyl-homocysteine  (cytosol)
   Genes: ful:C4N20_03570 or fpei:C4N17_04775 or dsf:UWK_00711 or brm:Bmur_2010 or fnu:FN0907 or mif:Metin_1239 or mff:MFFC18_28560

88. precorrin-6Y C5,15-methyltransferase (decarboxylating) (rxn04051_c), EC 2.1.1.132
   2 S-Adenosyl-L-methionine + Cobalt-precorrin 6B <-> Cobalt-precorrin 8 + CO2 + 2 S-Adenosyl-homocysteine + H+  (cytosol)
   Genes: fpei:C4N17_05885 or fpd:CTM68_01490 or mif:Metin_0155

89. rxn44141_c
   S-Adenosyl-homocysteine + H+ -> S-Adenosyl-L-methionine + GSH  (cytosol)

90. Acetyl-Coa Carboxylase (Biotin-Dependent) (rxn34705_c), EC 6.4.1.2
   Carboxybiotin-carboxyl-carrier protein + Acetyl-CoA <-> Malonyl-CoA + Holo-[carboxylase]  (cytosol)
   Genes: fpei:C4N17_02250 or fpei:C4N17_02255

91. Fatty acid oxidation (octadecanoate) (rxn10106_c)
   8 NADH + PPi + AMP + 9 Acetyl-CoA + 9 H+ + 8 FADH2 -> 8 H2O + ATP + 8 NAD + 9 CoA + 8 FAD + ocdca  (cytosol)

92. Lysophospholipase L2 (2-acylglycerophosphotidate, n-C18:0) (rxn08822_c), EC 3.1.1.5
   2-octadecanoyl-sn-glycerol 3-phosphate + H2O <-> ocdca + 2 H+ + Glycerol-3-phosphate  (cytosol)

93. acyl-ACP:sn-glycerol-3-phosphate 1-O-acyltransferase (rxn14401_c), EC 2.3.1.15
   Acyl-[acyl-carrier protein] + Glycerol-3-phosphate <-> 1-Acyl-sn-glycerol 3-phosphate + ACP  (cytosol)
   Genes: fpei:C4N17_02400 or fpei:C4N17_02160

94. rxn43423_c, EC 6.2.1.y
   ATP + Palmitate + ACP <-> PPi + AMP  (cytosol)

95. rxn11062 (rxn11062_c)
   apo-ACP <-> ACP  (cytosol)

96. holo-[acyl-carrier protein] synthase (rxn11198_c)
   CoA <-> Adenosine 3-5-bisphosphate + ACP  (cytosol)

97. 3'(2'),5'-BISPHOSPHATE-NUCLEOTIDASE-RXN (rxn32810_c), EC 3.1.3.7
   Adenosine 3-5-bisphosphate + H2O -> Phosphate + AMP  (cytosol)
   Genes: dat:HRM2_10850 or pdf:CD630DERM_13110 or kst:KSMBR1_2007 or fpei:C4N17_02020

98. rxn45209_c
   ATP + ocdca + ACP <-> PPi + AMP  (cytosol)

99. Phosphatidylglycerol synthase (n-C16:0) (rxn09111_c), EC 2.7.8.5
   CDP-1,2-dihexadecanoylglycerol + Glycerol-3-phosphate <-> Phosphatidylglycerophosphate dihexadecanoyl + CMP  (cytosol)

100. Lipid composition (lipid_rxn)
   0.005 Diglucosyl-1,2 dipalmitoylglycerol + 0.005 Monoglucosyl-1,2 dipalmitoylglycerol + 0.005 Phosphatidylglycerophosphate ditetradecanoyl + 0.005 Phosphatidylglycerophosphate dihexadecanoyl + 0.005 Phosphatidylglycerol dioctadecanoyl + 0.005 Diglucosyl-1,2 dimyristoylglycerol + 0.005 Monoglucosyl-1,2 dimyristoylglycerol -> Lipid  (cytosol)

101. Phosphatidylglycerol synthase (n-C14:0) (rxn09109_c), EC 2.7.8.5
   CDP-1,2-ditetradecanoylglycerol + Glycerol-3-phosphate <-> Phosphatidylglycerophosphate ditetradecanoyl + CMP  (cytosol)

102. Lysophospholipase L1 (2-acylglycerophosphotidate, n-C14:0) (periplasm) (rxn08797_c), EC 3.1.1.5
   1-tetradecanoyl-sn-glycerol 3-phosphate + H2O <-> Myristic acid + H+ + Glycerol-3-phosphate  (cytosol)

103. Phospholipase A2 (phosphatidate, n-C14:0) (periplasm) (rxn09145_c), EC 3.1.1.4
   1,2-ditetradecanoyl-sn-glycerol 3-phosphate + H2O <-> 2 H+ + Myristic acid + 1-tetradecanoyl-sn-glycerol 3-phosphate  (cytosol)

104. Phospholipase A1 (phosphatidate, n-C18:0) (periplasm) (rxn09128_c), EC 3.1.1.32
   1,2-dioctadecanoyl-sn-glycerol 3-phosphate + H2O <-> H+ + ocdca + 2-octadecanoyl-sn-glycerol 3-phosphate  (cytosol)

105. Fatty acid oxidation (tetradecanoate) (rxn10105_c)
   6 NADH + PPi + AMP + 7 Acetyl-CoA + 7 H+ + 6 FADH2 -> 6 H2O + ATP + 6 NAD + 7 CoA + 6 FAD + Myristic acid  (cytosol)

106. CDP diacylglycerol inositon 3-phosphatidyltransferase (rxn10737_c)
   L-Inositol + CDP-1,2-dihexadecanoylglycerol <-> CMP + H+ + 1-Phosphatidyl-myo-inositol  (cytosol)

107. phospholipase C (rxn10633_c)
   H2O + 1-Phosphatidyl-myo-inositol <-> H+ + Inositol 1-phosphate + 1,2-Diacyl-sn-glycerol dihexadecanoyl  (cytosol)

108. palmitoyl-UDP-glucosyltransferase (monoglucosyl) (rxn10280_c)
   1,2-Diacyl-sn-glycerol dihexadecanoyl + UDP-glucose <-> UDP + Monoglucosyl-1,2 dipalmitoylglycerol  (cytosol)

109. palmitoyl-UDP-glucosyltransferase (diglucosyl) (rxn10271_c)
   UDP-glucose + Monoglucosyl-1,2 dipalmitoylglycerol <-> UDP + Diglucosyl-1,2 dipalmitoylglycerol  (cytosol)

110. Lumped Chlorophyllide A Synthesis (rxn34012_c), EC 1.3.3.3, 1.3.3.4, 4.1.1.37
   3.5 O2 + 2 H+ + Hydroxymethylbilane <-> 6 H2O + 6 CO2 + Protoporphyrin  (cytosol)

111. DNA replication (dna_rxn)
   dATP + 0.5 dCTP + TTP + 0.5 dGTP + 4 ATP + H2O -> DNA replication + 4 ADP + 4 Phosphate + PPi  (cytosol)

112. myristoyl-UDP-glucosyltransferase (monoglucosyl) (rxn10281_c)
   1,2-Diacyl-sn-glycerol ditetradecanoyl + UDP-glucose <-> UDP + Monoglucosyl-1,2 dimyristoylglycerol  (cytosol)

113. myristoyl-UDP-glucosyltransferase (diglucosyl) (rxn10272_c)
   Monoglucosyl-1,2 dimyristoylglycerol + UDP-glucose <-> Diglucosyl-1,2 dimyristoylglycerol + UDP  (cytosol)

114. rxn43310_c, EC 1.8.3.3
   H2O2 -> O2 + 2 GSH  (cytosol)

115. CDP-Diacylglycerol pyrophostatase (n-C14:0) (rxn08200_c), EC 3.6.1.26
   CDP-1,2-ditetradecanoylglycerol + H2O <-> CMP + H+ + 1,2-ditetradecanoyl-sn-glycerol 3-phosphate  (cytosol)

116. diacylglycerol kinase (n-C14:0) (rxn08295_c), EC 2.7.1.107
   ATP + 1,2-Diacyl-sn-glycerol ditetradecanoyl <-> ADP + 1,2-ditetradecanoyl-sn-glycerol 3-phosphate  (cytosol)

117. glycoprotein-phosphatidylinositol phosphatidohydrolase (rxn07123_c), EC 3.1.4.50
   H2O <-> 1,2-diacyl-sn-glycerol 3-phosphate  (cytosol)

118. ATP:pantothenate 4'-phosphotransferase (rxn02162_c), EC 2.7.1.33
   ADP + Phosphopantetheine -> ATP + PAN  (cytosol)

119. rxn48508_c
   alpha-D-Ribose 5-phosphate <-> ribose-5-phosphate  (cytosol)

120. Aminotransferase (rxn11204_c)
   L-Tryptophan + 4-methylthio 2-oxobutyrate -> L-Methionine + p-hydroxyphenylpyruvate  (cytosol)

121. Sodium Pump (rxn18910_c), EC 3.6.3.9, 7.2.2.l
   H2O [extracellular] + ATP [cytosol] + 2 K+ [extracellular] + 3 Na+ [extracellular] <-> ADP [cytosol] + Phosphate [cytosol] + H+ [cytosol] + 2 K+ [cytosol] + 3 Na+ [cytosol]

122. rxn11305 (rxn11305_c)
   ATP + 8 NAD + 8 CoA + 8 FAD + Palmitate -> 8 NADH + PPi + AMP + 8 Acetyl-CoA + 8 H+ + 8 FADH2  (cytosol)

123. cardiolipin synthase (periplasmic, n-C18:0) (rxn08231_c)
   2 Phosphatidylglycerol dioctadecanoyl <-> cardiolipin tetraoctadecanoyl + Glycerol  (cytosol)

124. cardiolipin hydrolase (periplasm, n-C18:0) (rxn08224_c)
   cardiolipin tetraoctadecanoyl + H2O <-> 1,2-dioctadecanoyl-sn-glycerol 3-phosphate + Phosphatidylglycerol dioctadecanoyl  (cytosol)

Genes: this:HZT40_01845, spot:G6548_17045, dat:HRM2_10850, pdf:CD630DERM_13110, kst:KSMBR1_2007, fpei:C4N17_02020, bcz:BCE33L3128, nth:Nther_0880, rmc:RMONA_03735, fpei:C4N17_01860, rum:CK1_05510, bthv:CQJ30_09470, fpei:C4N17_01400, ddf:DEFDS_0251, fpd:CTM68_03595, fpei:C4N17_08570, fpei:C4N17_08565, ipo:Ilyop_2848, ctyk:CTK_C12920, pmob:HG718_01310, nmv:NITMOv2_0338, azm:DM194_02820, fpei:C4N17_10710, fpei:C4N17_02845, hpk:Hprae_0498, ful:C4N20_03570, fpei:C4N17_04775, dsf:UWK_00711, brm:Bmur_2010, fnu:FN0907, mif:Metin_1239, mff:MFFC18_28560, lot:AXF11_05490, skn:SKUN_0060, fpei:C4N17_10910, cia:BEN51_13585, fpei:C4N17_02125, cli:Clim_2373, mro:MROS_1002, baj:BCTU_008, hmr:Hipma_0089, fpei:C4N17_10915, hhy:Halhy_4875, lagg:B0E33_10030, vei:Veis_0353, fpei:C4N17_03800, ava:Ava_4521, vbl:L21SP4_02476, sta:STHERM_c19760, fpei:C4N17_00725, fpei:C4N17_06035, fpd:CTM68_00665, fpei:C4N17_04955, fpei:C4N17_04950, dap:Dacet_1843, alp:LPB137_07020, ddf:DEFDS_0225, mbu:Mbur_1899, nam:NAMH_0079, sua:Saut_0637, fpei:C4N17_02445, barc:AOA65_0736, barc:AOA65_0735, fpei:C4N17_02250, fpei:C4N17_02255, taci:TDSAC_1224, fpei:C4N17_06740, jda:BW727_100661, fpei:C4N17_01550, ndv:NDEV_0103, fpei:C4N17_09325, fpei:C4N17_09320, fpei:C4N17_12645, psf:PSE_3210, fpei:C4N17_05885, fpd:CTM68_01490, mif:Metin_0155, oaq:DZC78_05535, alm:AO498_13515, fop:FNB79_08965, dsa:Desal_2867, fpei:C4N17_08265, fpei:C4N17_04800, srq:SR187_6300, fnu:FN0164, fpei:C4N17_12150, fpei:C4N17_02400, fpei:C4N17_02160, taf:THA_328, rxy:Rxyl_1354, fpei:C4N17_01855, fpei:C4N17_02150, fpei:C4N17_05125, bic:LMTR13_09660, pdx:Psed_3144, lic:LIC_12677, ppsy:AOC04_12150, fnu:FN1424, fpei:C4N17_06625, fpei:C4N17_10890, fpei:C4N17_06250, fpei:C4N17_05525, noh:G5V57_16060, fpei:C4N17_08820, mgk:FSB76_21450, hdi:HDIA_0030, sgn:SGRA_0649, llm:llmg_2331, fpei:C4N17_04915, fpei:C4N17_07070, fpei:C4N17_04160, fpei:C4N17_08260, apv:Apar_0977, fpei:C4N17_02830, emi:Emin_1551, fpei:C4N17_11030, slp:Slip_0667, fpd:CTM68_04025